MetaCyc:L-leucine biosynthesis in Arabidopsis thaliana
Subsystem of Model Exported from COBRA Toolbox (emilpaulitz/PCM), a genome-scale metabolic model of Arabidopsis thaliana. It holds 6 reactions and 26 genes.

reaction | equation | compartment | EC | gene rule | PMID
L-Leucine:2-oxoglutarate aminotransferase | alpha-Ketoglutarate, 2-Oxoglutarate + L-Leucine <=> Glutamate + 4-Methyl-2-oxopentanoate | chloroplast | 2.6.1.42 | BCAT3 or ATBCAT-5 or lcl_NC_003074.8_prot_NP_001118802.1_6877 or lcl_NC_003074.8_prot_NP_566923.1_6876 | -
acetyl-CoA:3-methyl-2-oxobutanoate C-acetyltransferase (thioester-hydrolysing, carboxymethyl-forming); | H2O, water + [FA0705] CoA 2:0 [Acetyl coenzyme A] + 3-Methyl-2-oxobutanoate => Coenzyme A + H+, proton + alpha-Isopropylmalate | chloroplast | 2.3.3.13 | MAML-4 or IMS1 or MAM1 or IMS2 or lcl_NC_003070.9_prot_NP_001322762.1_11348 or lcl_NC_003070.9_prot_NP_001322763.1_11347 or lcl_NC_003070.9_prot_NP_173285.2_3524 or lcl_NC_003070.9_prot_NP_177544.1_11346 or lcl_NC_003076.8_prot_NP_001330047.1_3904 or lcl_NC_003076.8_prot_NP_001330048.1_3906 or lcl_NC_003076.8_prot_NP_197692.1_3905 or lcl_NC_003076.8_prot_NP_197693.1_3907 | -
2-Isopropylmalate hydro-lyase | 2 H+, proton + alpha-Isopropylmalate <=> H2O, water + 2-Isopropylmaleate | chloroplast | 4.2.1.33 | (lcl_NC_003071.7_prot_NP_001189737.1_6599 or lcl_NC_003071.7_prot_NP_181837.1_6598) and lcl_NC_003075.7_prot_NP_567405.1_2026 | -
3-Isopropylmalate hydro-lyase | 2 H+, proton + (2R,3S)-3-Isopropylmalate <=> H2O, water + 2-Isopropylmaleate | chloroplast | 4.2.1.33 | (lcl_NC_003071.7_prot_NP_001189737.1_6599 or lcl_NC_003071.7_prot_NP_181837.1_6598) and lcl_NC_003075.7_prot_NP_567405.1_2026 | -
(2R,3S)-3-isopropylmalate:NAD+ oxidoreductase | Nicotinamide adenine dinucleotide + H+, proton + (2R,3S)-3-Isopropylmalate => Nicotinamide adenine dinucleotide - reduced + (2S)-2-Isopropyl-3-oxosuccinate | chloroplast | 1.1.1.85 | IMD2 or lcl_NC_003070.9_prot_NP_001322636.1_5652 or lcl_NC_003070.9_prot_NP_174403.1_5653 or lcl_NC_003070.9_prot_NP_178171.1_12564 or lcl_NC_003076.8_prot_NP_001031879.1_2387 or lcl_NC_003076.8_prot_NP_001031880.1_2386 or lcl_NC_003076.8_prot_NP_196924.1_2385 | -
2-Oxo-4-methyl-3-carboxypentanoate decarboxylation | (2S)-2-Isopropyl-3-oxosuccinate => CO2, carbon dioxide + H+, proton + 4-Methyl-2-oxopentanoate | chloroplast | 1.1.1.85 | IMD2 or lcl_NC_003070.9_prot_NP_001322636.1_5652 or lcl_NC_003070.9_prot_NP_174403.1_5653 or lcl_NC_003070.9_prot_NP_178171.1_12564 or lcl_NC_003076.8_prot_NP_001031879.1_2387 or lcl_NC_003076.8_prot_NP_001031880.1_2386 or lcl_NC_003076.8_prot_NP_196924.1_2385 | -

Genes: BCAT3, ATBCAT-5, lcl_NC_003074.8_prot_NP_001118802.1_6877, lcl_NC_003074.8_prot_NP_566923.1_6876, MAML-4, IMS1, MAM1, IMS2, lcl_NC_003070.9_prot_NP_001322762.1_11348, lcl_NC_003070.9_prot_NP_001322763.1_11347, lcl_NC_003070.9_prot_NP_173285.2_3524, lcl_NC_003070.9_prot_NP_177544.1_11346, lcl_NC_003076.8_prot_NP_001330047.1_3904, lcl_NC_003076.8_prot_NP_001330048.1_3906, lcl_NC_003076.8_prot_NP_197692.1_3905, lcl_NC_003076.8_prot_NP_197693.1_3907, IMD2, lcl_NC_003070.9_prot_NP_001322636.1_5652, lcl_NC_003070.9_prot_NP_174403.1_5653, lcl_NC_003070.9_prot_NP_178171.1_12564, lcl_NC_003076.8_prot_NP_001031879.1_2387, lcl_NC_003076.8_prot_NP_001031880.1_2386, lcl_NC_003076.8_prot_NP_196924.1_2385, lcl_NC_003071.7_prot_NP_001189737.1_6599, lcl_NC_003071.7_prot_NP_181837.1_6598, lcl_NC_003075.7_prot_NP_567405.1_2026